One subsystem of AGORA2 Enterococcus faecalis F1, a genome-scale metabolic model of Enterococcus faecalis F1, version 2.01: 11 reactions and 1 gene.

reaction | equation | compartment | EC | gene rule | PMID
Cobinamide adenyltransferase | ATP + Cobinamide + H+ <=> Adenosyl cobinamide + triphosphate(5-) | cytosol | 2.5.1.17 | - | -
Adenosyl cobinamide kinase | Adenosyl cobinamide + ATP => Adenosyl cobinamide phosphate + ADP + H+ | cytosol | 2.7.1.156 | - | -
Adenosyl cobinamide phosphate guanyltransferase | Adenosyl cobinamide phosphate + GTP + H+ => Adenosine-GDP-cobinamide + Diphosphate | cytosol | 2.7.1.156 | - | -
Adenosylcobalamin 5-phosphate synthase | Adenosine-GDP-cobinamide + N1-(alpha-D-ribosyl)-5,6-dimethylbenzimidazole => Adenosylcobalamin + GMP + H+ | cytosol | 3.1.3.73 | - | -
Oxygen Independent coproporphyrinogen-III oxidase | 2 S-Adenosyl-L-methionine + Coproporphyrinogen III => 2 CO2 + 2 5-Deoxyadenosine + 2 L-methionine + Protoporphyrinogen IX | cytosol | 1.3.99.22 | - | -
protoporphyrinogen oxidase (anaerobic) | 3 Fumarate + Protoporphyrinogen IX => Protoporphyrin + 3 Succinate | cytosol | 1.3.3.4 | - | -
cob(I)yrinic acid a,c-diamide adenosyltransferase | ATP + Cob(I)yrinate a,c diamide + H+ => Adenosyl cobyrinate diamide + triphosphate(5-) | cytosol | 2.5.1.17 | 1169297.3.1607_31.peg | -
alpha-ribazole 5-phosphate phosphatase | N1-(5-Phospho-alpha-D-ribosyl)-5,6-dimethylbenzimidazole + H2O => phosphate + N1-(alpha-D-ribosyl)-5,6-dimethylbenzimidazole | cytosol | 3.1.3.- | - | -
uroporphyrinogen methyltransferase | 2 S-Adenosyl-L-methionine + Uroporphyrinogen III => 2 S-Adenosyl-L-homocysteine + dihydrosirohydrochlorin + H+ | cytosol | 2.1.1.107 | - | -
sirohydrochlorin dehydrogenase (NAD) | dihydrosirohydrochlorin + NAD+ => H+ + NADH + sirohydrochlorin | cytosol | 1.3.1.76, 2.1.1.107 | - | -
sirohydrochlorin ferrochelatase | Fe2+ + sirohydrochlorin => 3 H+ + Siroheme | cytosol | 2.1.1.107, 1.3.1.76, 4.99.1.4 | - | -

Subsystem: Vitamin B12 metabolism